# Xylene degradation - Marinobacter sp. MMG032
KEGG pathway mamm00622
Organism: Marinobacter sp. MMG032 (Prokaryotes > Bacteria > other Gammaproteobacteria > Marinobacter)
Genes are placed on KEGG's reference pathway by orthology. The organism may not use every step.
Only part of this genome's gene assignments is listed here.
Class: Metabolism > Xenobiotics biodegradation and metabolism

## Reactions
- 2-Hydroxy-2,4-pentadienoate => 4-Hydroxy-2-oxopentanoate. 2-Hydroxy-2,4-pentadienoate + H2O <=> 4-Hydroxy-2-oxopentanoate (R02601, EC 4.2.1.80). Catalysed by 2-oxopent-4-enoate/cis-2-oxohex-4-enoate hydratase: dmpE (ABNF92_03750), dmpE (ABNF92_09340).
- 4-Hydroxy-2-oxopentanoate => Pyruvate + Acetaldehyde. Acetaldehyde + Pyruvate <=> 4-Hydroxy-2-oxopentanoate (R00750, EC 4.1.3.39). Catalysed by 4-hydroxy 2-oxovalerate aldolase: dmpG (ABNF92_03740), dmpG (ABNF92_09330).
- Acetaldehyde <=> Acetyl-CoA. Acetaldehyde + CoA + NAD+ <=> Acetyl-CoA + NADH + H+ (R00228, EC 1.2.1.10). Catalysed by acetaldehyde dehydrogenase: ABNF92_03745.
- 4-Methylcatechol => 2-Hydroxy-5-methyl-cis,cis-muconic semialdehyde. 4-Methylcatechol + Oxygen <=> 2-Hydroxy-5-methyl-cis,cis-muconic semialdehyde (R05295, EC 1.13.11.2). Catalysed by catechol 2,3-dioxygenase: ABNF92_03765.
- 2-Oxo-5-methyl-cis-muconate => 2-Hydroxy-cis-hex-2,4-dienoate. 2-Oxo-5-methyl-cis-muconate <=> 2-Hydroxy-cis-hex-2,4-dienoate + CO2 (R05374, EC 4.1.1.77). Catalysed by 2-oxo-3-hexenedioate decarboxylase: dmpH (ABNF92_03735), dmpH (ABNF92_09325).
- 2-Hydroxy-cis-hex-2,4-dienoate => 4-Hydroxy-2-oxohexanoic acid. 2-Hydroxy-cis-hex-2,4-dienoate + H2O <=> 4-Hydroxy-2-oxohexanoic acid (R05864, EC 4.2.1.132). Catalysed by 2-oxopent-4-enoate/cis-2-oxohex-4-enoate hydratase: dmpE.
- Toluate => cis-1,2-Dihydroxy-4-methylcyclohexa-3,5-diene-1-carboxylate. Toluate + Oxygen + NADH + H+ <=> cis-1,2-Dihydroxy-4-methylcyclohexa-3,5-diene-1-carboxylate + NAD+ (R05290, EC 1.14.12.-). Catalysed by benzoate/toluate 1,2-dioxygenase reductase component: benC (ABNF92_03780).
- o-Toluate => 1,2-Dihydroxy-6-methylcyclohexa-3,5-dienecarboxylate. o-Toluate + Oxygen + NADH + H+ <=> 1,2-Dihydroxy-6-methylcyclohexa-3,5-dienecarboxylate + NAD+ (R05428, EC 1.14.12.-). Catalysed by benzoate/toluate 1,2-dioxygenase reductase component: benC.
- m-Methylbenzoate => 1,6-Dihydroxy-5-methylcyclohexa-2,4-dienecarboxylate. m-Methylbenzoate + NADH + Oxygen + H+ <=> 1,6-Dihydroxy-5-methylcyclohexa-2,4-dienecarboxylate + NAD+ (R05665, EC 1.14.12.-). Catalysed by benzoate/toluate 1,2-dioxygenase reductase component: benC.
- Toluate => cis-1,2-Dihydroxy-4-methylcyclohexa-3,5-diene-1-carboxylate. Toluate + Oxygen + NADPH + H+ <=> cis-1,2-Dihydroxy-4-methylcyclohexa-3,5-diene-1-carboxylate + NADP+ (R05291, EC 1.14.12.-). Catalysed by benzoate/toluate 1,2-dioxygenase reductase component: benC.
- 2,3-Dihydroxytoluene => 2-Hydroxy-6-keto-2,4-heptadienoate. 2,3-Dihydroxytoluene + Oxygen <=> 2-Hydroxy-6-keto-2,4-heptadienoate (R04089, EC 1.13.11.2). Catalysed by catechol 2,3-dioxygenase: ABNF92_03765.

## Modules complete in this genome
- Benzoate degradation, benzoate => catechol / methylbenzoate => methylcatechol (M00551)
